One subsystem of PlantCoreMetabolism v1.3.0 (cropsinsilico/ODE_FBA_Photosynthesis2021), a genome-scale metabolic model of an organism or community that the file does not name: 4 reactions and 2 genes.

1. ARGINASE-RXN:Arginase, EC 3.5.3.1
   L-Arginine + H2O -> L-ORNITHINE + Urea  (mitochondrion)
   Genes: Glyma.17G131300 or Glyma.01G140200

2. ORNITHINE-GLU-AMINOTRANSFORASE-RXN:Ornithine--oxo-acid aminotransferase, EC 2.6.1.13
   2-KETOGLUTARATE + L-ORNITHINE <-> L GLUTAMATE GAMMA SEMIALDEHYDE + L-Glutamate  (mitochondrion)

3. SPONTPRO-RXN:NIL
   L GLUTAMATE GAMMA SEMIALDEHYDE <-> H2O + L-DELTA-PYRROLINE_5-CARBOXYLATE + H+  (mitochondrion)

4. SPONTPRO-RXN:NIL
   L-GLUTAMATE-GAMMA-SEMIALDEHYDE_c <-> L-DELTA1-PYRROLINE-5-CARBOXYLATE_c + H2O  (cytoplasm)

Subsystem: argininedegradationI(arginasepathway)